A KEGG organism pathway
Organism: Neisseria meningitidis NZ-05/33 (serogroup B) (Prokaryotes > Bacteria > Betaproteobacteria > Neisseria) (part 1 of 5)
Derived from the reference map by orthology, which does not show that the pathway is active here.

Reaction sequence 1
1. Acetyl-[acyl-carrier protein] + Malonyl-[acyl-carrier protein] <=> Acetoacetyl-[acp]. Acetyl-[acyl-carrier protein] + Malonyl-[acyl-carrier protein] <=> Acetoacetyl-[acp] + CO2 + Acyl-carrier protein (R04355, EC 2.3.1.179). Catalysed by 3-oxoacyl-[acyl-carrier-protein] synthase II: fabF (NMBNZ0533_0225), NMBNZ0533_1678.
2. Acetoacetyl-[acp] <=> (3R)-3-Hydroxybutanoyl-[acyl-carrier protein]. (3R)-3-Hydroxybutanoyl-[acyl-carrier protein] + NADP+ <=> Acetoacetyl-[acp] + NADPH + H+ (R04533, EC 1.1.1.100). Catalysed by 3-oxoacyl-[acyl-carrier protein] reductase: fabG (NMBNZ0533_0408).
3. (3R)-3-Hydroxybutanoyl-[acyl-carrier protein] <=> But-2-enoyl-[acyl-carrier protein]. (3R)-3-Hydroxybutanoyl-[acyl-carrier protein] <=> But-2-enoyl-[acyl-carrier protein] + H2O (R04428, EC 4.2.1.59). Catalysed by 3-hydroxyacyl-[acyl-carrier-protein] dehydratase: fabZ (NMBNZ0533_0183).
4. But-2-enoyl-[acyl-carrier protein] <=> Butyryl-[acp]. Butyryl-[acp] + NAD+ <=> But-2-enoyl-[acyl-carrier protein] + NADH + H+ (R04429, EC 1.3.1.9). Catalysed by enoyl-[acyl-carrier protein] reductase I: fabI (NMBNZ0533_1909). Alternatively: Butyryl-[acp] + NADP+ <=> But-2-enoyl-[acyl-carrier protein] + NADPH + H+ (R04430, EC 1.3.1.10). Catalysed by enoyl-[acyl-carrier protein] reductase I: fabI.
5. Butyryl-[acp] + Malonyl-[acyl-carrier protein] <=> 3-Oxohexanoyl-[acp]. Butyryl-[acp] + Malonyl-[acyl-carrier protein] <=> 3-Oxohexanoyl-[acp] + CO2 + Acyl-carrier protein (R04952, EC 2.3.1.179). Catalysed by 3-oxoacyl-[acyl-carrier-protein] synthase II: fabF, NMBNZ0533_1678.
6. 3-Oxohexanoyl-[acp] <=> (3R)-3-Hydroxyhexanoyl-[acyl-carrier protein]. (3R)-3-Hydroxyhexanoyl-[acyl-carrier protein] + NADP+ <=> 3-Oxohexanoyl-[acp] + NADPH + H+ (R04953, EC 1.1.1.100). Catalysed by 3-oxoacyl-[acyl-carrier protein] reductase: fabG.
7. (3R)-3-Hydroxyhexanoyl-[acyl-carrier protein] <=> trans-Hex-2-enoyl-[acp]. (3R)-3-Hydroxyhexanoyl-[acyl-carrier protein] <=> trans-Hex-2-enoyl-[acp] + H2O (R04954, EC 4.2.1.59). Catalysed by 3-hydroxyacyl-[acyl-carrier-protein] dehydratase: fabZ.
8. trans-Hex-2-enoyl-[acp] <=> Hexanoyl-[acp]. Hexanoyl-[acp] + NAD+ <=> trans-Hex-2-enoyl-[acp] + NADH + H+ (R04955, EC 1.3.1.9). Catalysed by enoyl-[acyl-carrier protein] reductase I: fabI. Alternatively: Hexanoyl-[acp] + NADP+ <=> trans-Hex-2-enoyl-[acp] + NADPH + H+ (R04956, EC 1.3.1.10). Catalysed by enoyl-[acyl-carrier protein] reductase I: fabI.
9. Hexanoyl-[acp] + Malonyl-[acyl-carrier protein] <=> 3-Oxooctanoyl-[acp]. Hexanoyl-[acp] + Malonyl-[acyl-carrier protein] <=> 3-Oxooctanoyl-[acp] + CO2 + Acyl-carrier protein (R04957, EC 2.3.1.179). Catalysed by 3-oxoacyl-[acyl-carrier-protein] synthase II: fabF, NMBNZ0533_1678.
10. 3-Oxooctanoyl-[acp] <=> (3R)-3-Hydroxyoctanoyl-[acyl-carrier protein]. (3R)-3-Hydroxyoctanoyl-[acyl-carrier protein] + NADP+ <=> 3-Oxooctanoyl-[acp] + NADPH + H+ (R04536, EC 1.1.1.100). Catalysed by 3-oxoacyl-[acyl-carrier protein] reductase: fabG.
11. (3R)-3-Hydroxyoctanoyl-[acyl-carrier protein] <=> trans-Oct-2-enoyl-[acp]. (3R)-3-Hydroxyoctanoyl-[acyl-carrier protein] <=> trans-Oct-2-enoyl-[acp] + H2O (R04537, EC 4.2.1.59). Catalysed by 3-hydroxyacyl-[acyl-carrier-protein] dehydratase: fabZ.
12. trans-Oct-2-enoyl-[acp] <=> Octanoyl-[acp]. Octanoyl-[acp] + NAD+ <=> trans-Oct-2-enoyl-[acp] + NADH + H+ (R04958, EC 1.3.1.9). Catalysed by enoyl-[acyl-carrier protein] reductase I: fabI. Alternatively: Octanoyl-[acp] + NADP+ <=> trans-Oct-2-enoyl-[acp] + NADPH + H+ (R04959, EC 1.3.1.10). Catalysed by enoyl-[acyl-carrier protein] reductase I: fabI.
13. Octanoyl-[acp] + Malonyl-[acyl-carrier protein] <=> 3-Oxodecanoyl-[acp]. Octanoyl-[acp] + Malonyl-[acyl-carrier protein] <=> 3-Oxodecanoyl-[acp] + CO2 + Acyl-carrier protein (R04960, EC 2.3.1.179). Catalysed by 3-oxoacyl-[acyl-carrier-protein] synthase II: fabF, NMBNZ0533_1678.
14. 3-Oxodecanoyl-[acp] <=> (3R)-3-Hydroxydecanoyl-[acyl-carrier protein]. (3R)-3-Hydroxydecanoyl-[acyl-carrier protein] + NADP+ <=> 3-Oxodecanoyl-[acp] + NADPH (R04534, EC 1.1.1.100). Catalysed by 3-oxoacyl-[acyl-carrier protein] reductase: fabG.
15. (3R)-3-Hydroxydecanoyl-[acyl-carrier protein] <=> trans-Dec-2-enoyl-[acp]. (3R)-3-Hydroxydecanoyl-[acyl-carrier protein] <=> trans-Dec-2-enoyl-[acp] + H2O (R04535, EC 4.2.1.59). Catalysed by 3-hydroxyacyl-[acyl-carrier-protein] dehydratase: fabZ.
16. trans-Dec-2-enoyl-[acp] <=> Decanoyl-[acp]. Decanoyl-[acp] + NAD+ <=> trans-Dec-2-enoyl-[acp] + NADH + H+ (R04961, EC 1.3.1.9). Catalysed by enoyl-[acyl-carrier protein] reductase I: fabI. Alternatively: Decanoyl-[acp] + NADP+ <=> trans-Dec-2-enoyl-[acp] + NADPH + H+ (R04962, EC 1.3.1.10). Catalysed by enoyl-[acyl-carrier protein] reductase I: fabI.
17. Decanoyl-[acp] + Malonyl-[acyl-carrier protein] <=> 3-Oxododecanoyl-[acp]. Decanoyl-[acp] + Malonyl-[acyl-carrier protein] <=> 3-Oxododecanoyl-[acp] + CO2 + Acyl-carrier protein (R04963, EC 2.3.1.179). Catalysed by 3-oxoacyl-[acyl-carrier-protein] synthase II: fabF, NMBNZ0533_1678.
18. 3-Oxododecanoyl-[acp] <=> (3R)-3-Hydroxydodecanoyl-[acyl-carrier protein]. (3R)-3-Hydroxydodecanoyl-[acyl-carrier protein] + NADP+ <=> 3-Oxododecanoyl-[acp] + NADPH + H+ (R04964, EC 1.1.1.100). Catalysed by 3-oxoacyl-[acyl-carrier protein] reductase: fabG.
19. (3R)-3-Hydroxydodecanoyl-[acyl-carrier protein] <=> trans-Dodec-2-enoyl-[acp]. (3R)-3-Hydroxydodecanoyl-[acyl-carrier protein] <=> trans-Dodec-2-enoyl-[acp] + H2O (R04965, EC 4.2.1.59). Catalysed by 3-hydroxyacyl-[acyl-carrier-protein] dehydratase: fabZ.
20. trans-Dodec-2-enoyl-[acp] <=> Dodecanoyl-[acyl-carrier protein]. Dodecanoyl-[acyl-carrier protein] + NAD+ <=> trans-Dodec-2-enoyl-[acp] + NADH + H+ (R04724, EC 1.3.1.9). Catalysed by enoyl-[acyl-carrier protein] reductase I: fabI. Alternatively: Dodecanoyl-[acyl-carrier protein] + NADP+ <=> trans-Dodec-2-enoyl-[acp] + NADPH + H+ (R04725, EC 1.3.1.10). Catalysed by enoyl-[acyl-carrier protein] reductase I: fabI.
21. Dodecanoyl-[acyl-carrier protein] + Malonyl-[acyl-carrier protein] <=> 3-Oxotetradecanoyl-[acp]. Dodecanoyl-[acyl-carrier protein] + Malonyl-[acyl-carrier protein] <=> 3-Oxotetradecanoyl-[acp] + CO2 + Acyl-carrier protein (R04726, EC 2.3.1.179). Catalysed by 3-oxoacyl-[acyl-carrier-protein] synthase II: fabF, NMBNZ0533_1678.
22. 3-Oxotetradecanoyl-[acp] <=> (3R)-3-Hydroxytetradecanoyl-[acyl-carrier protein]. (3R)-3-Hydroxytetradecanoyl-[acyl-carrier protein] + NADP+ <=> 3-Oxotetradecanoyl-[acp] + NADPH + H+ (R04566, EC 1.1.1.100). Catalysed by 3-oxoacyl-[acyl-carrier protein] reductase: fabG.
23. (3R)-3-Hydroxytetradecanoyl-[acyl-carrier protein] <=> trans-Tetradec-2-enoyl-[acp]. (3R)-3-Hydroxytetradecanoyl-[acyl-carrier protein] <=> trans-Tetradec-2-enoyl-[acp] + H2O (R04568, EC 4.2.1.59). Catalysed by 3-hydroxyacyl-[acyl-carrier-protein] dehydratase: fabZ.
24. trans-Tetradec-2-enoyl-[acp] <=> Tetradecanoyl-[acp]. Tetradecanoyl-[acp] + NAD+ <=> trans-Tetradec-2-enoyl-[acp] + NADH + H+ (R04966, EC 1.3.1.9). Catalysed by enoyl-[acyl-carrier protein] reductase I: fabI. Alternatively: Tetradecanoyl-[acp] + NADP+ <=> trans-Tetradec-2-enoyl-[acp] + NADPH + H+ (R04967, EC 1.3.1.10). Catalysed by enoyl-[acyl-carrier protein] reductase I: fabI.
25. Tetradecanoyl-[acp] + Malonyl-[acyl-carrier protein] <=> 3-Oxohexadecanoyl-[acp]. Tetradecanoyl-[acp] + Malonyl-[acyl-carrier protein] <=> 3-Oxohexadecanoyl-[acp] + CO2 + Acyl-carrier protein (R04968, EC 2.3.1.179). Catalysed by 3-oxoacyl-[acyl-carrier-protein] synthase II: fabF, NMBNZ0533_1678.
26. 3-Oxohexadecanoyl-[acp] <=> (3R)-3-Hydroxypalmitoyl-[acyl-carrier protein]. (3R)-3-Hydroxypalmitoyl-[acyl-carrier protein] + NADP+ <=> 3-Oxohexadecanoyl-[acp] + NADPH + H+ (R04543, EC 1.1.1.100). Catalysed by 3-oxoacyl-[acyl-carrier protein] reductase: fabG.
27. (3R)-3-Hydroxypalmitoyl-[acyl-carrier protein] <=> trans-Hexadec-2-enoyl-[acp]. (3R)-3-Hydroxypalmitoyl-[acyl-carrier protein] <=> trans-Hexadec-2-enoyl-[acp] + H2O (R04544, EC 4.2.1.59). Catalysed by 3-hydroxyacyl-[acyl-carrier-protein] dehydratase: fabZ.
28. trans-Hexadec-2-enoyl-[acp] <=> Hexadecanoyl-[acp]. Hexadecanoyl-[acp] + NAD+ <=> trans-Hexadec-2-enoyl-[acp] + NADH + H+ (R04969, EC 1.3.1.9). Catalysed by enoyl-[acyl-carrier protein] reductase I: fabI. Alternatively: Hexadecanoyl-[acp] + NADP+ <=> trans-Hexadec-2-enoyl-[acp] + NADPH + H+ (R04970, EC 1.3.1.10). Catalysed by enoyl-[acyl-carrier protein] reductase I: fabI.

Reaction sequence 2 (genes listed for only part of it)
1. GTP <=> Formamidopyrimidine nucleoside triphosphate. GTP + H2O <=> Formamidopyrimidine nucleoside triphosphate (R00428, EC 3.5.4.16). Catalysed by GTP cyclohydrolase IB: NMBNZ0533_0852.
2. Formamidopyrimidine nucleoside triphosphate <=> 2,5-Diaminopyrimidine nucleoside triphosphate. Formamidopyrimidine nucleoside triphosphate + H2O <=> 2,5-Diaminopyrimidine nucleoside triphosphate + Formate (R05046, EC 3.5.4.16). Catalysed by GTP cyclohydrolase IB: NMBNZ0533_0852.
3. 2,5-Diaminopyrimidine nucleoside triphosphate <=> 2,5-Diamino-6-(5'-triphosphoryl-3',4'-trihydroxy-2'-oxopentyl)-amino-4-oxopyrimidine (R05048, EC 3.5.4.16). Catalysed by GTP cyclohydrolase IB: NMBNZ0533_0852.
4. 2,5-Diamino-6-(5'-triphosphoryl-3',4'-trihydroxy-2'-oxopentyl)-amino-4-oxopyrimidine <=> 7,8-Dihydroneopterin 3'-triphosphate. 7,8-Dihydroneopterin 3'-triphosphate + H2O <=> 2,5-Diamino-6-(5'-triphosphoryl-3',4'-trihydroxy-2'-oxopentyl)-amino-4-oxopyrimidine (R04639, EC 3.5.4.16). Catalysed by GTP cyclohydrolase IB: NMBNZ0533_0852.
5. 7,8-Dihydroneopterin 3'-triphosphate <=> Dihydroneopterin phosphate. 7,8-Dihydroneopterin 3'-triphosphate + H2O <=> Dihydroneopterin phosphate + Diphosphate (R04638, EC 3.6.1.67). Catalysed by dihydroneopterin triphosphate diphosphatase: nudB (NMBNZ0533_0684).
6. Dihydroneopterin phosphate <=> 7,8-Dihydroneopterin. Reaction R04621. No gene is listed for this step.
7. 7,8-Dihydroneopterin <=> 6-(Hydroxymethyl)-7,8-dihydropterin. 7,8-Dihydroneopterin <=> Glycolaldehyde + 6-(Hydroxymethyl)-7,8-dihydropterin (R03504, EC 4.1.2.25). Catalysed by 7,8-dihydroneopterin aldolase/epimerase/oxygenase: folB (NMBNZ0533_1086).
8. 6-(Hydroxymethyl)-7,8-dihydropterin <=> 6-Hydroxymethyl-7,8-dihydropterin diphosphate. ATP + 6-(Hydroxymethyl)-7,8-dihydropterin <=> AMP + 6-Hydroxymethyl-7,8-dihydropterin diphosphate (R03503, EC 2.7.6.3). Catalysed by 2-amino-4-hydroxy-6-hydroxymethyldihydropteridine diphosphokinase: folK (NMBNZ0533_0798).
9. From the product of step 7: 6-(Hydroxymethyl)-7,8-dihydropterin <=> Dihydropteroate. 6-(Hydroxymethyl)-7,8-dihydropterin + 4-Aminobenzoate <=> Dihydropteroate + H2O (R03066, EC 2.5.1.15). Catalysed by dihydropteroate synthase: folP (NMBNZ0533_1670).
10. From the product of step 8: 6-Hydroxymethyl-7,8-dihydropterin diphosphate <=> Dihydropteroate. 6-Hydroxymethyl-7,8-dihydropterin diphosphate + 4-Aminobenzoate <=> Diphosphate + Dihydropteroate (R03067, EC 2.5.1.15). Catalysed by dihydropteroate synthase: folP.
11. Dihydropteroate <=> Dihydrofolate. ATP + Dihydropteroate + L-Glutamate <=> ADP + Orthophosphate + Dihydrofolate (R02237, EC 6.3.2.12, 6.3.2.17). Catalysed by dihydrofolate synthase / folylpolyglutamate synthase: folC (NMBNZ0533_0740).
12. Dihydrofolate <=> Tetrahydrofolate. Tetrahydrofolate + NAD+ <=> Dihydrofolate + NADH + H+ (R00936, EC 1.5.1.3). Catalysed by dihydrofolate reductase: folA (NMBNZ0533_1936). Alternatively: Tetrahydrofolate + NADP+ <=> Dihydrofolate + NADPH + H+ (R00939, EC 1.5.1.3). Catalysed by dihydrofolate reductase: folA.

Reaction sequence 3
1. beta-D-Glucose 6-phosphate <=> D-Glucono-1,5-lactone 6-phosphate. beta-D-Glucose 6-phosphate + NADP+ <=> D-Glucono-1,5-lactone 6-phosphate + NADPH + H+ (R02736, EC 1.1.1.363, 1.1.1.49). Catalysed by glucose-6-phosphate 1-dehydrogenase: zwf (NMBNZ0533_1379). Alternatively: beta-D-Glucose 6-phosphate + NAD+ <=> D-Glucono-1,5-lactone 6-phosphate + NADH + H+ (R10907, EC 1.1.1.363). Catalysed by glucose-6-phosphate 1-dehydrogenase: zwf.
2. D-Glucono-1,5-lactone 6-phosphate <=> 6-Phospho-D-gluconate. D-Glucono-1,5-lactone 6-phosphate + H2O <=> 6-Phospho-D-gluconate (R02035, EC 3.1.1.31). Catalysed by 6-phosphogluconolactonase: pgl (NMBNZ0533_1378).
3. 6-Phospho-D-gluconate <=> D-Ribulose 5-phosphate. 6-Phospho-D-gluconate + NADP+ <=> D-Ribulose 5-phosphate + CO2 + NADPH + H+ (R01528, EC 1.1.1.44). Catalysed by 6-phosphogluconate dehydrogenase: gnd (NMBNZ0533_0017). Alternatively: 6-Phospho-D-gluconate + NAD+ <=> D-Ribulose 5-phosphate + CO2 + NADH + H+ (R10221, EC 1.1.1.343). Catalysed by 6-phosphogluconate dehydrogenase: gnd.
4. D-Ribulose 5-phosphate <=> D-Xylulose 5-phosphate (R01529, EC 5.1.3.1). Catalysed by ribulose-phosphate 3-epimerase: rpe (NMBNZ0533_1210).
5. From the product of step 3: D-Ribulose 5-phosphate <=> D-Ribose 5-phosphate. D-Ribose 5-phosphate <=> D-Ribulose 5-phosphate (R01056, EC 5.3.1.6). Catalysed by ribose 5-phosphate isomerase A: rpiA (NMBNZ0533_1486).
6. D-Ribose 5-phosphate + D-Xylulose 5-phosphate <=> Sedoheptulose 7-phosphate + D-Glyceraldehyde 3-phosphate. Sedoheptulose 7-phosphate + D-Glyceraldehyde 3-phosphate <=> D-Ribose 5-phosphate + D-Xylulose 5-phosphate (R01641, EC 2.2.1.1). Catalysed by transketolase: tkt (NMBNZ0533_1437).
7. Sedoheptulose 7-phosphate + D-Glyceraldehyde 3-phosphate <=> D-Erythrose 4-phosphate + D-Fructose 6-phosphate (R08575, EC 2.2.1.2). Catalysed by transaldolase: tal (NMBNZ0533_1895).
8. D-Erythrose 4-phosphate + D-Xylulose 5-phosphate <=> D-Fructose 6-phosphate + D-Glyceraldehyde 3-phosphate. D-Fructose 6-phosphate + D-Glyceraldehyde 3-phosphate <=> D-Erythrose 4-phosphate + D-Xylulose 5-phosphate (R01067, EC 2.2.1.1). Catalysed by transketolase: tkt.
9. D-Fructose 6-phosphate <=> alpha-D-Glucose 6-phosphate. alpha-D-Glucose 6-phosphate <=> D-Fructose 6-phosphate (R13199, EC 5.3.1.9). Catalysed by glucose-6-phosphate isomerase: pgi (NMBNZ0533_1375), NMBNZ0533_1911.
10. alpha-D-Glucose 6-phosphate <=> beta-D-Glucose 6-phosphate (R02739, EC 5.3.1.9). Catalysed by glucose-6-phosphate isomerase: pgi, NMBNZ0533_1911.

Reaction sequence 4
1. Acetyl-CoA + Oxaloacetate <=> Citrate. Citrate + CoA <=> Acetyl-CoA + H2O + Oxaloacetate (R00351, EC 2.3.3.1, 2.3.3.5). Catalysed by citrate synthase: gltA (NMBNZ0533_1003); 2-methylcitrate synthase: prpC (NMBNZ0533_1819).
2. Citrate <=> Isocitrate. Citrate <=> cis-Aconitate + H2O (R01325, EC 4.2.1.3). Catalysed by aconitate hydratase 2 / 2-methylisocitrate dehydratase: acnB (NMBNZ0533_1545). Then: Isocitrate <=> cis-Aconitate + H2O (R01900, EC 4.2.1.3). Catalysed by aconitate hydratase 2 / 2-methylisocitrate dehydratase: acnB. Alternatively: Citrate <=> Isocitrate (R01324, EC 4.2.1.3). Catalysed by aconitate hydratase 2 / 2-methylisocitrate dehydratase: acnB.
3. Isocitrate <=> 2-Oxoglutarate. Isocitrate + NADP+ <=> Oxalosuccinate + NADPH + H+ (R01899, EC 1.1.1.42). Catalysed by isocitrate dehydrogenase: NMBNZ0533_0971. Then: Oxalosuccinate <=> 2-Oxoglutarate + CO2 (R00268, EC 1.1.1.42). Catalysed by isocitrate dehydrogenase: NMBNZ0533_0971. Alternatively: Isocitrate + NADP+ <=> 2-Oxoglutarate + CO2 + NADPH + H+ (R00267, EC 1.1.1.42). Catalysed by isocitrate dehydrogenase: NMBNZ0533_0971.
4. 2-Oxoglutarate + Enzyme N6-(lipoyl)lysine => [Dihydrolipoyllysine-residue succinyltransferase] S-succinyldihydrolipoyllysine. 2-Oxoglutarate + Thiamin diphosphate <=> 3-Carboxy-1-hydroxypropyl-ThPP + CO2 (R00621, EC 1.2.4.2). Catalysed by 2-oxoglutarate dehydrogenase E1 component: sucA (NMBNZ0533_1004). Then: 3-Carboxy-1-hydroxypropyl-ThPP + Enzyme N6-(lipoyl)lysine <=> [Dihydrolipoyllysine-residue succinyltransferase] S-succinyldihydrolipoyllysine + Thiamin diphosphate (R03316, EC 1.2.4.2). Catalysed by 2-oxoglutarate dehydrogenase E1 component: sucA. Alternatively: 2-Oxoglutarate + Enzyme N6-(lipoyl)lysine <=> [Dihydrolipoyllysine-residue succinyltransferase] S-succinyldihydrolipoyllysine + CO2 (R01700, EC 1.2.4.2). Catalysed by 2-oxoglutarate dehydrogenase E1 component: sucA.
5. [Dihydrolipoyllysine-residue succinyltransferase] S-succinyldihydrolipoyllysine => Succinyl-CoA + Enzyme N6-(dihydrolipoyl)lysine. Succinyl-CoA + Enzyme N6-(dihydrolipoyl)lysine <=> CoA + [Dihydrolipoyllysine-residue succinyltransferase] S-succinyldihydrolipoyllysine (R02570, EC 2.3.1.61). Catalysed by 2-oxoglutarate dehydrogenase E2 component (dihydrolipoamide succinyltransferase): sucB (NMBNZ0533_1005).
6. Enzyme N6-(dihydrolipoyl)lysine <=> Enzyme N6-(lipoyl)lysine. Enzyme N6-(dihydrolipoyl)lysine + NAD+ <=> Enzyme N6-(lipoyl)lysine + NADH + H+ (R07618, EC 1.8.1.4). Catalysed by dihydrolipoyl dehydrogenase: NMBNZ0533_0997, NMBNZ0533_1006, NMBNZ0533_1331.
7. Succinyl-CoA <=> Succinate. ATP + Succinate + CoA <=> ADP + Orthophosphate + Succinyl-CoA (R00405, EC 6.2.1.5). Catalysed by succinyl-CoA synthetase alpha subunit: sucD (NMBNZ0533_1009); succinyl-CoA synthetase beta subunit: sucC (NMBNZ0533_1008).
8. Succinate <=> Fumarate. Quinone + Succinate <=> Hydroquinone + Fumarate (R02164, EC 1.3.5.1). Catalysed by succinate dehydrogenase flavoprotein subunit: sdhA (NMBNZ0533_1000); succinate dehydrogenase iron-sulfur subunit: sdhB (NMBNZ0533_1001); succinate dehydrogenase cytochrome b subunit: sdhC (NMBNZ0533_0998); succinate dehydrogenase membrane anchor subunit: sdhD (NMBNZ0533_0999).
9. Fumarate <=> (S)-Malate. (S)-Malate <=> Fumarate + H2O (R01082, EC 4.2.1.2). Catalysed by fumarate hydratase, class I: fumB (NMBNZ0533_1589); fumarate hydratase, class II: fumC (NMBNZ0533_1438).
10. (S)-Malate <=> Oxaloacetate. (S)-Malate + Quinone <=> Oxaloacetate + Hydroquinone (R00361, EC 1.1.5.4). Catalysed by malate dehydrogenase (quinone): mqo (NMBNZ0533_2032).

Reaction sequence 5
1. Pyruvate <=> (S)-2-Acetolactate. (S)-2-Acetolactate + CO2 <=> 2 Pyruvate (R00226, EC 2.2.1.6). Catalysed by acetolactate synthase I/II/III large subunit: ilvB (NMBNZ0533_1550); acetolactate synthase I/III small subunit: ilvN (NMBNZ0533_1549).
2. (S)-2-Acetolactate <=> 3-Hydroxy-3-methyl-2-oxobutanoic acid (R05071, EC 1.1.1.86). Catalysed by ketol-acid reductoisomerase: ilvC (NMBNZ0533_1547).
3. 3-Hydroxy-3-methyl-2-oxobutanoic acid => (R)-2,3-Dihydroxy-3-methylbutanoate. (R)-2,3-Dihydroxy-3-methylbutanoate + NADP+ <=> 3-Hydroxy-3-methyl-2-oxobutanoic acid + NADPH + H+ (R04440, EC 1.1.1.86). Catalysed by ketol-acid reductoisomerase: ilvC.
Alternative to steps 2-3: (S)-2-Acetolactate => (R)-2,3-Dihydroxy-3-methylbutanoate. (R)-2,3-Dihydroxy-3-methylbutanoate + NADP+ <=> (S)-2-Acetolactate + NADPH + H+ (R04439, EC 1.1.1.86). Catalysed by ketol-acid reductoisomerase: ilvC.
4. (R)-2,3-Dihydroxy-3-methylbutanoate <=> 3-Methyl-2-oxobutanoic acid. (R)-2,3-Dihydroxy-3-methylbutanoate <=> 3-Methyl-2-oxobutanoic acid + H2O (R04441, EC 4.2.1.9). Catalysed by dihydroxy-acid dehydratase: ilvD (NMBNZ0533_1161).
5. 3-Methyl-2-oxobutanoic acid <=> L-Valine. L-Valine + 2-Oxoglutarate <=> 3-Methyl-2-oxobutanoic acid + L-Glutamate (R01214, EC 2.6.1.42). Catalysed by branched-chain amino acid aminotransferase: ilvE (NMBNZ0533_1908).
6. New starting compound: 2-Oxobutanoate <=> (S)-2-Aceto-2-hydroxybutanoate. Pyruvate + 2-Oxobutanoate <=> (S)-2-Aceto-2-hydroxybutanoate + CO2 (R08648, EC 2.2.1.6). Catalysed by acetolactate synthase I/II/III large subunit: ilvB; acetolactate synthase I/III small subunit: ilvN.
7. (S)-2-Aceto-2-hydroxybutanoate <=> (R)-3-Hydroxy-3-methyl-2-oxopentanoate (R05069, EC 1.1.1.86). Catalysed by ketol-acid reductoisomerase: ilvC.
8. (R)-3-Hydroxy-3-methyl-2-oxopentanoate => (R)-2,3-Dihydroxy-3-methylpentanoate. (R)-2,3-Dihydroxy-3-methylpentanoate + NADP+ <=> (R)-3-Hydroxy-3-methyl-2-oxopentanoate + NADPH + H+ (R05068, EC 1.1.1.86). Catalysed by ketol-acid reductoisomerase: ilvC.
9. (R)-2,3-Dihydroxy-3-methylpentanoate <=> (S)-3-Methyl-2-oxopentanoic acid. (R)-2,3-Dihydroxy-3-methylpentanoate <=> (S)-3-Methyl-2-oxopentanoic acid + H2O (R05070, EC 4.2.1.9). Catalysed by dihydroxy-acid dehydratase: ilvD.
10. (S)-3-Methyl-2-oxopentanoic acid <=> L-Isoleucine. L-Isoleucine + 2-Oxoglutarate <=> (S)-3-Methyl-2-oxopentanoic acid + L-Glutamate (R02199, EC 2.6.1.42). Catalysed by branched-chain amino acid aminotransferase: ilvE.

Reaction sequence 6
1. 5-Phospho-alpha-D-ribose 1-diphosphate + L-Glutamine <=> 5-Phosphoribosylamine. 5-Phosphoribosylamine + Diphosphate + L-Glutamate <=> L-Glutamine + 5-Phospho-alpha-D-ribose 1-diphosphate + H2O (R01072, EC 2.4.2.14). Catalysed by amidophosphoribosyltransferase: purF (NMBNZ0533_0737).
2. 5-Phosphoribosylamine <=> 5'-Phosphoribosylglycinamide. ATP + 5-Phosphoribosylamine + Glycine <=> ADP + Orthophosphate + 5'-Phosphoribosylglycinamide (R04144, EC 6.3.4.13). Catalysed by phosphoribosylamine---glycine ligase: purD (NMBNZ0533_2077).
3. 5'-Phosphoribosylglycinamide <=> 5'-Phosphoribosyl-N-formylglycinamide. 10-Formyltetrahydrofolate + 5'-Phosphoribosylglycinamide <=> Tetrahydrofolate + 5'-Phosphoribosyl-N-formylglycinamide (R04325, EC 2.1.2.2). Catalysed by phosphoribosylglycinamide formyltransferase 1: purN (NMBNZ0533_1539).
4. 5'-Phosphoribosyl-N-formylglycinamide <=> 2-(Formamido)-N1-(5'-phosphoribosyl)acetamidine. ATP + 5'-Phosphoribosyl-N-formylglycinamide + L-Glutamine + H2O <=> ADP + Orthophosphate + 2-(Formamido)-N1-(5'-phosphoribosyl)acetamidine + L-Glutamate (R04463, EC 6.3.5.3). Catalysed by phosphoribosylformylglycinamidine synthase: purL (NMBNZ0533_0327).
5. 2-(Formamido)-N1-(5'-phosphoribosyl)acetamidine <=> Aminoimidazole ribotide. ATP + 2-(Formamido)-N1-(5'-phosphoribosyl)acetamidine <=> ADP + Orthophosphate + Aminoimidazole ribotide (R04208, EC 6.3.3.1). Catalysed by phosphoribosylformylglycinamidine cyclo-ligase: purM (NMBNZ0533_1217).
6. Aminoimidazole ribotide <=> 5-Carboxyamino-1-(5-phospho-D-ribosyl)imidazole. ATP + Aminoimidazole ribotide + HCO3- <=> ADP + Orthophosphate + 5-Carboxyamino-1-(5-phospho-D-ribosyl)imidazole (R07404, EC 6.3.4.18). Catalysed by 5-(carboxyamino)imidazole ribonucleotide synthase: purK (NMBNZ0533_1072).
7. 5-Carboxyamino-1-(5-phospho-D-ribosyl)imidazole <=> 1-(5-Phospho-D-ribosyl)-5-amino-4-imidazolecarboxylate (R07405, EC 5.4.99.18). Catalysed by 5-(carboxyamino)imidazole ribonucleotide mutase: purE (NMBNZ0533_1417).
8. 1-(5-Phospho-D-ribosyl)-5-amino-4-imidazolecarboxylate <=> 1-(5'-Phosphoribosyl)-5-amino-4-(N-succinocarboxamide)-imidazole. ATP + 1-(5-Phospho-D-ribosyl)-5-amino-4-imidazolecarboxylate + L-Aspartate <=> ADP + Orthophosphate + 1-(5'-Phosphoribosyl)-5-amino-4-(N-succinocarboxamide)-imidazole (R04591, EC 6.3.2.6). Catalysed by phosphoribosylaminoimidazole-succinocarboxamide synthase: purC (NMBNZ0533_0808).
9. 1-(5'-Phosphoribosyl)-5-amino-4-(N-succinocarboxamide)-imidazole <=> 1-(5'-Phosphoribosyl)-5-amino-4-imidazolecarboxamide. 1-(5'-Phosphoribosyl)-5-amino-4-(N-succinocarboxamide)-imidazole <=> Fumarate + 1-(5'-Phosphoribosyl)-5-amino-4-imidazolecarboxamide (R04559, EC 4.3.2.2). Catalysed by adenylosuccinate lyase: purB (NMBNZ0533_0286).
10. 1-(5'-Phosphoribosyl)-5-amino-4-imidazolecarboxamide <=> 1-(5'-Phosphoribosyl)-5-formamido-4-imidazolecarboxamide. 10-Formyltetrahydrofolate + 1-(5'-Phosphoribosyl)-5-amino-4-imidazolecarboxamide <=> Tetrahydrofolate + 1-(5'-Phosphoribosyl)-5-formamido-4-imidazolecarboxamide (R04560, EC 2.1.2.3). Catalysed by phosphoribosylaminoimidazolecarboxamide formyltransferase / IMP cyclohydrolase: purH (NMBNZ0533_1031).
11. 1-(5'-Phosphoribosyl)-5-formamido-4-imidazolecarboxamide <=> IMP. IMP + H2O <=> 1-(5'-Phosphoribosyl)-5-formamido-4-imidazolecarboxamide (R01127, EC 3.5.4.10). Catalysed by phosphoribosylaminoimidazolecarboxamide formyltransferase / IMP cyclohydrolase: purH.

Reaction sequence 7
1. 5-Phospho-alpha-D-ribose 1-diphosphate <=> 1-(5-Phospho-D-ribosyl)-ATP. 1-(5-Phospho-D-ribosyl)-ATP + Diphosphate <=> ATP + 5-Phospho-alpha-D-ribose 1-diphosphate (R01071, EC 2.4.2.17). Catalysed by ATP phosphoribosyltransferase: hisG (NMBNZ0533_1553); ATP phosphoribosyltransferase regulatory subunit: NMBNZ0533_0861.
2. 1-(5-Phospho-D-ribosyl)-ATP <=> Phosphoribosyl-AMP. 1-(5-Phospho-D-ribosyl)-ATP + H2O <=> Phosphoribosyl-AMP + Diphosphate (R04035, EC 3.6.1.31). Catalysed by phosphoribosyl-ATP pyrophosphohydrolase: hisE (NMBNZ0533_0647).
3. Phosphoribosyl-AMP <=> 5-(5-Phospho-D-ribosylaminoformimino)-1-(5-phosphoribosyl)-imidazole-4-carboxamide. Phosphoribosyl-AMP + H2O <=> 5-(5-Phospho-D-ribosylaminoformimino)-1-(5-phosphoribosyl)-imidazole-4-carboxamide (R04037, EC 3.5.4.19). Catalysed by phosphoribosyl-AMP cyclohydrolase: hisI (NMBNZ0533_0670).
4. 5-(5-Phospho-D-ribosylaminoformimino)-1-(5-phosphoribosyl)-imidazole-4-carboxamide <=> N-(5'-Phospho-D-1'-ribulosylformimino)-5-amino-1-(5''-phospho-D-ribosyl)-4-imidazolecarboxamide (R04640, EC 5.3.1.16). Catalysed by phosphoribosylformimino-5-aminoimidazole carboxamide ribotide isomerase: hisA (NMBNZ0533_0672).
5. N-(5'-Phospho-D-1'-ribulosylformimino)-5-amino-1-(5''-phospho-D-ribosyl)-4-imidazolecarboxamide <=> D-erythro-1-(Imidazol-4-yl)glycerol 3-phosphate. N-(5'-Phospho-D-1'-ribulosylformimino)-5-amino-1-(5''-phospho-D-ribosyl)-4-imidazolecarboxamide + L-Glutamine <=> D-erythro-1-(Imidazol-4-yl)glycerol 3-phosphate + 1-(5'-Phosphoribosyl)-5-amino-4-imidazolecarboxamide + L-Glutamate (R04558, EC 4.3.2.10). Catalysed by imidazole glycerol-phosphate synthase subunit HisF: hisF (NMBNZ0533_0671); imidazole glycerol-phosphate synthase subunit HisH: hisH (NMBNZ0533_0673).
6. D-erythro-1-(Imidazol-4-yl)glycerol 3-phosphate <=> 3-(Imidazol-4-yl)-2-oxopropyl phosphate. D-erythro-1-(Imidazol-4-yl)glycerol 3-phosphate <=> 3-(Imidazol-4-yl)-2-oxopropyl phosphate + H2O (R03457, EC 4.2.1.19). Catalysed by imidazoleglycerol-phosphate dehydratase: hisB (NMBNZ0533_1557).
7. 3-(Imidazol-4-yl)-2-oxopropyl phosphate <=> L-Histidinol phosphate. L-Histidinol phosphate + 2-Oxoglutarate <=> 3-(Imidazol-4-yl)-2-oxopropyl phosphate + L-Glutamate (R03243, EC 2.6.1.9). Catalysed by histidinol-phosphate aminotransferase: hisC (NMBNZ0533_1556).
8. L-Histidinol phosphate <=> L-Histidinol. L-Histidinol phosphate + H2O <=> L-Histidinol + Orthophosphate (R03013, EC 3.1.3.15). Catalysed by histidinol-phosphatase: NMBNZ0533_1099.
9. L-Histidinol <=> L-Histidinal. L-Histidinol + NAD+ <=> L-Histidinal + NADH + H+ (R03012, EC 1.1.1.23). Catalysed by histidinol dehydrogenase: hisD (NMBNZ0533_1555).
10. L-Histidinal <=> L-Histidine. L-Histidinal + H2O + NAD+ <=> L-Histidine + NADH + H+ (R01163, EC 1.1.1.23). Catalysed by histidinol dehydrogenase: hisD.

Reaction sequence 8
1. L-Aspartate <=> 4-Phospho-L-aspartate. ATP + L-Aspartate <=> ADP + 4-Phospho-L-aspartate (R00480, EC 2.7.2.4). Catalysed by aspartate kinase: lysC (NMBNZ0533_1476).
2. 4-Phospho-L-aspartate <=> L-Aspartate 4-semialdehyde. L-Aspartate 4-semialdehyde + Orthophosphate + NADP+ <=> 4-Phospho-L-aspartate + NADPH + H+ (R02291, EC 1.2.1.11). Catalysed by aspartate-semialdehyde dehydrogenase: asd (NMBNZ0533_2013).
3. L-Aspartate 4-semialdehyde <=> (2S,4S)-4-Hydroxy-2,3,4,5-tetrahydrodipicolinate. L-Aspartate 4-semialdehyde + Pyruvate <=> (2S,4S)-4-Hydroxy-2,3,4,5-tetrahydrodipicolinate + H2O (R10147, EC 4.3.3.7). Catalysed by 4-hydroxy-tetrahydrodipicolinate synthase: dapA (NMBNZ0533_0980).
4. (2S,4S)-4-Hydroxy-2,3,4,5-tetrahydrodipicolinate <=> 2,3,4,5-Tetrahydrodipicolinate. 2,3,4,5-Tetrahydrodipicolinate + NAD+ + H2O <=> (2S,4S)-4-Hydroxy-2,3,4,5-tetrahydrodipicolinate + NADH + H+ (R04198, EC 1.17.1.8). Catalysed by 4-hydroxy-tetrahydrodipicolinate reductase: dapB (NMBNZ0533_0205). Alternatively: 2,3,4,5-Tetrahydrodipicolinate + NADP+ + H2O <=> (2S,4S)-4-Hydroxy-2,3,4,5-tetrahydrodipicolinate + NADPH + H+ (R04199, EC 1.17.1.8). Catalysed by 4-hydroxy-tetrahydrodipicolinate reductase: dapB.
5. 2,3,4,5-Tetrahydrodipicolinate <=> N-Succinyl-2-L-amino-6-oxoheptanedioate. Succinyl-CoA + 2,3,4,5-Tetrahydrodipicolinate + H2O <=> CoA + N-Succinyl-2-L-amino-6-oxoheptanedioate (R04365, EC 2.3.1.117). Catalysed by 2,3,4,5-tetrahydropyridine-2,6-dicarboxylate N-succinyltransferase: dapD (NMBNZ0533_1910).
6. N-Succinyl-2-L-amino-6-oxoheptanedioate <=> N-Succinyl-LL-2,6-diaminoheptanedioate. N-Succinyl-LL-2,6-diaminoheptanedioate + 2-Oxoglutarate <=> N-Succinyl-2-L-amino-6-oxoheptanedioate + L-Glutamate (R04475, EC 2.6.1.17). Catalysed by acetylornithine/N-succinyldiaminopimelate aminotransferase: argD (NMBNZ0533_1358); N-succinyldiaminopimelate aminotransferase: NMBNZ0533_0942.
7. N-Succinyl-LL-2,6-diaminoheptanedioate <=> LL-2,6-Diaminoheptanedioate. N-Succinyl-LL-2,6-diaminoheptanedioate + H2O <=> Succinate + LL-2,6-Diaminoheptanedioate (R02734, EC 3.5.1.18). Catalysed by succinyl-diaminopimelate desuccinylase: dapE (NMBNZ0533_1508).
8. LL-2,6-Diaminoheptanedioate <=> meso-2,6-Diaminoheptanedioate (R02735, EC 5.1.1.7). Catalysed by diaminopimelate epimerase: dapF (NMBNZ0533_0812).
9. meso-2,6-Diaminoheptanedioate <=> L-Lysine. meso-2,6-Diaminoheptanedioate <=> L-Lysine + CO2 (R00451, EC 4.1.1.20). Catalysed by diaminopimelate decarboxylase: lysA (NMBNZ0533_0347).

Reaction sequence 9
1. L-Glutamate <=> L-Glutamyl-tRNA(Glu). tRNA(Glu) + L-Glutamate + ATP <=> L-Glutamyl-tRNA(Glu) + Diphosphate + AMP (R05578, EC 6.1.1.17). Catalysed by glutamyl-tRNA synthetase: gltX (NMBNZ0533_0003).
2. L-Glutamyl-tRNA(Glu) <=> (S)-4-Amino-5-oxopentanoate. L-Glutamyl-tRNA(Glu) + NADPH + H+ <=> (S)-4-Amino-5-oxopentanoate + tRNA(Glu) + NADP+ (R04109, EC 1.2.1.70). Catalysed by glutamyl-tRNA reductase: hemA (NMBNZ0533_0615).
3. (S)-4-Amino-5-oxopentanoate <=> 5-Aminolevulinate. 5-Aminolevulinate <=> (S)-4-Amino-5-oxopentanoate (R02272, EC 5.4.3.8). Catalysed by glutamate-1-semialdehyde 2,1-aminomutase: hemL (NMBNZ0533_0462).
4. 5-Aminolevulinate <=> Porphobilinogen. 2 5-Aminolevulinate <=> Porphobilinogen + 2 H2O (R00036, EC 4.2.1.24). Catalysed by porphobilinogen synthase: hemB (NMBNZ0533_0850).
5. Porphobilinogen <=> Hydroxymethylbilane. 4 Porphobilinogen + H2O <=> Hydroxymethylbilane + 4 Ammonia (R00084, EC 2.5.1.61). Catalysed by hydroxymethylbilane synthase: hemC (NMBNZ0533_0577).
6. Hydroxymethylbilane <=> Uroporphyrinogen III. Hydroxymethylbilane <=> Uroporphyrinogen III + H2O (R03165, EC 4.2.1.75). Catalysed by uroporphyrinogen-III synthase: hemD (NMBNZ0533_0828).
7. Uroporphyrinogen III <=> Coproporphyrinogen III. Uroporphyrinogen III <=> Coproporphyrinogen III + 4 CO2 (R03197, EC 4.1.1.37). Catalysed by uroporphyrinogen decarboxylase: hemE (NMBNZ0533_0831).
8. Coproporphyrinogen III <=> Protoporphyrinogen IX. Coproporphyrinogen III + 2 S-Adenosyl-L-methionine <=> Protoporphyrinogen IX + 2 CO2 + 2 L-Methionine + 2 5'-Deoxyadenosine (R06895, EC 1.3.98.3). Catalysed by oxygen-independent coproporphyrinogen III oxidase: hemN (NMBNZ0533_1867).
9. Protoporphyrinogen IX <=> Protoporphyrin. Protoporphyrinogen IX + 3 Acceptor <=> Protoporphyrin + 3 Reduced acceptor (R12605, EC 1.3.99.-). Catalysed by protoporphyrinogen IX oxidase: NMBNZ0533_1934.
10. Protoporphyrin <=> Heme. Protoporphyrin + Fe2+ <=> Heme + 2 H+ (R00310, EC 4.98.1.1). Catalysed by protoporphyrin/coproporphyrin ferrochelatase: hemH (NMBNZ0533_0765).

Reaction sequence 10
1. Malonyl-[acyl-carrier protein] <=> Malonyl-[acp] methyl ester. S-Adenosyl-L-methionine + Malonyl-[acyl-carrier protein] <=> S-Adenosyl-L-homocysteine + Malonyl-[acp] methyl ester (R09543, EC 2.1.1.197). Catalysed by malonyl-CoA O-methyltransferase: NMBNZ0533_0272, bioC (NMBNZ0533_1777).
2. Malonyl-[acp] methyl ester <=> 3-Ketoglutaryl-[acp] methyl ester. Malonyl-[acp] methyl ester + Malonyl-[acyl-carrier protein] <=> 3-Ketoglutaryl-[acp] methyl ester + CO2 + Acyl-carrier protein (R10115, EC 2.3.1.179). Catalysed by 3-oxoacyl-[acyl-carrier-protein] synthase II: fabF, NMBNZ0533_1678.
3. 3-Ketoglutaryl-[acp] methyl ester <=> 3-Hydroxyglutaryl-[acp] methyl ester. 3-Ketoglutaryl-[acp] methyl ester + NADPH + H+ <=> 3-Hydroxyglutaryl-[acp] methyl ester + NADP+ (R10116, EC 1.1.1.100). Catalysed by 3-oxoacyl-[acyl-carrier protein] reductase: fabG.

The pathway described above: Metabolic pathways - Neisseria meningitidis NZ-05/33 (serogroup B)
KEGG pathway nmz01100
Class: Pathway map
